P2_A11 (Mvgnu/glyclact): Valine, leucine, and isoleucine metabolism
Organism: an organism or community that the file does not name
20 reactions and 22 genes.
The model file names no subsystems; reactions are grouped by the subsystem or pathway that their identifiers have in BiGG, VMH, KEGG or MetaCyc, so a group may be only a fragment of its pathway.

- 2 Isobutyryl-CoA + O2 => 2 2-Methylprop-2-enoyl-CoA + 2 H2O in the cytosol. Acyl CoA dehydrogenase  isobutyryl CoA (EC 1.3.99.2), encoded by BBACCPMK_03499.
- (R)-2,3-Dihydroxy-3-methylbutanoate => 3-Methyl-2-oxobutanoate + H2O in the cytosol. Dihydroxy-acid dehydratase (2,3-dihydroxy-3-methylbutanoate) (EC 4.2.1.9), encoded by BBACCPMK_01746.
- 3-Methyl-2-oxobutanoate + Acetyl-CoA + H2O => 3-Carboxy-3-hydroxy-4-methylpentanoate + CoA + H+ in the cytosol. 2-isopropylmalate synthase (EC 2.3.3.13), encoded by BBACCPMK_00184 or BBACCPMK_00937.
- 2-Isopropylmaleate + H2O <=> 3-Carboxy-3-hydroxy-4-methylpentanoate in the cytosol. 2-isopropylmalate hydratase (EC 4.2.1.33), encoded by BBACCPMK_00181 and BBACCPMK_00182.
- 2-Oxoglutarate + L-Valine <=> 3-Methyl-2-oxobutanoate + L-Glutamate in the cytosol. Valine transaminase (EC 2.6.1.42, 2.6.1.6), encoded by BBACCPMK_01747.
- 3-Methyl-2-oxobutanoate + L-Alanine <=> Pyruvate + L-Valine in the cytosol. Valine-pyruvate aminotransferase (EC 2.6.1.66), encoded by BBACCPMK_00370 or BBACCPMK_01302.
- 2-Oxobutanoate + H+ + Pyruvate => (S)-2-Aceto-2-hydroxybutanoate + CO2 in the cytosol. 2-aceto-2-hydroxybutanoate synthase (EC 2.2.1.6), encoded by (BBACCPMK_00187 and BBACCPMK_00188) or (BBACCPMK_01748 and BBACCPMK_01749) or (BBACCPMK_01938 and BBACCPMK_01939).
- (S)-2-Aceto-2-hydroxybutanoate + H+ + NADPH <=> (R)-2,3-Dihydroxy-3-methylpentanoate + NADP+ in the cytosol. Ketol-acid reductoisomerase (2-Acetolactate) (EC 1.1.1.86), encoded by BBACCPMK_01732.
- (R)-2,3-Dihydroxy-3-methylpentanoate => (S)-3-Methyl-2-oxopentanoate + H2O in the cytosol. Dihydroxy-acid dehydratase (2,3-dihydroxy-3-methylpentanoate) (EC 4.2.1.9), encoded by BBACCPMK_01746.
- 2-Oxoglutarate + L-Isoleucine <=> (S)-3-Methyl-2-oxopentanoate + L-Glutamate in the cytosol. Isoleucine transaminase (EC 2.6.1.42), encoded by BBACCPMK_01747.
- 4-Methyl-2-oxopentanoate + L-Glutamate => 2-Oxoglutarate + L-Leucine in the cytosol. Leucine transaminase (irreversible) (EC 2.6.1.42, 2.6.1.6, 2.6.1.67), encoded by BBACCPMK_01747 or BBACCPMK_02973.
- H+ + 2 Pyruvate => (S)-2-Acetolactate + CO2 in the cytosol. Acetolactate synthase (EC 2.2.1.6), encoded by (BBACCPMK_00187 and BBACCPMK_00188) or (BBACCPMK_01748 and BBACCPMK_01749) or (BBACCPMK_01938 and BBACCPMK_01939).
- (R)-2,3-Dihydroxy-3-methylbutanoate + NADP+ <=> (S)-2-Acetolactate + H+ + NADPH in the cytosol. Ketol-acid reductoisomerase (2,3-dihydroxy-3-methylbutanoate) (EC 1.1.1.383, 1.1.1.86), encoded by BBACCPMK_01732.
- 2 methylbutyraldehyde + NADH <=> H+ + Isobutanol + NAD+ in the cytosol. IBHH, encoded by BBACCPMK_02764.
- 3-Carboxy-2-hydroxy-4-methylpentanoate + NAD+ => 3-Carboxy-4-methyl-2-oxopentanoate + H+ + NADH in the cytosol. 3-isopropylmalate dehydrogenase (EC 1.1.1.85), encoded by BBACCPMK_00183.
- 3-Carboxy-4-methyl-2-oxopentanoate + H+ => 4-Methyl-2-oxopentanoate + CO2 in the cytosol. 2-Oxo-4-methyl-3-carboxypentanoate decarboxylation (EC 1.1.1.85), encoded by BBACCPMK_00183 (can also be spontaneous).
- 3-Carboxy-2-hydroxy-4-methylpentanoate <=> 2-Isopropylmaleate + H2O in the cytosol. 3-isopropylmalate dehydratase (EC 4.2.1.33), encoded by BBACCPMK_00181 and BBACCPMK_00182.
- 2-Methyl-3-oxopropanoate + CoA + NAD+ => CO2 + NADH + Propanoyl-CoA in the cytosol. Methylmalonate semialdehyde dehydrogenase (EC 1.2.1.27), no gene assigned.
- L-Threonine => 2-Oxobutanoate + Ammonium in the cytosol. L-threonine deaminase (EC 4.3.1.19), encoded by BBACCPMK_01471 or BBACCPMK_01601 or BBACCPMK_01745.
- 2-Oxobutanoate + Hydroxy ethyl Thiamin diphosphate => (S)-2-Aceto-2-hydroxybutanoate + Thiamine diphosphate in the cytosol. Isoleucine biosynthesi step i, encoded by (BBACCPMK_00187 and BBACCPMK_00188) or (BBACCPMK_01748 and BBACCPMK_01749) or (BBACCPMK_01938 and BBACCPMK_01939).